SRR9220198.asm1 (Gibbons-Lab/2021_microbiome_course_data): Glycine and Serine Metabolism
Organism: an organism or community that the file does not name
11 reactions and 15 genes.
The model file names no subsystems; reactions are grouped by the subsystem or pathway that their identifiers have in BiGG, VMH, KEGG or MetaCyc, so a group may be only a fragment of its pathway.

reaction | equation | compartment | EC | gene rule | PMID
(S)-alpha-hydroxyglutarate dehydrogenase | (S)-2-Hydroxyglutarate + NAD+ <-> 2-Oxoglutarate + H+ + NADH | cytosol | 1.1.1.272, 1.1.1.399 | k141_21_138 | -
Glycerate kinase | ATP + (R)-Glycerate -> D-Glycerate 2-phosphate + ADP + H+ | cytosol | 2.7.1.165, 2.7.1.31 | k141_11_36 | -
Homoserine dehydrogenase  NADH   irreversible | L-Aspartate 4-semialdehyde + H+ + NADH -> L-Homoserine + NAD+ | cytosol | 1.1.1.3 | k141_0_92 | -
Phosphoglycerate dehydrogenase | 3-Phospho-D-glycerate + NAD+ -> 3-Phosphohydroxypyruvate + H+ + NADH | cytosol | 1.1.1.95 | k141_21_138 or k141_23_132 or k141_2_553 | -
Phosphoserine transaminase | 3-Phosphohydroxypyruvate + L-Glutamate -> 2-Oxoglutarate + O-Phospho-L-serine | cytosol | 2.6.1.52 | k141_23_52 | -
Phosphoserine phosphatase (L-serine) | H2O + O-Phospho-L-serine -> Phosphate + L-Serine | cytosol | 3.1.3.3 | k141_26_42 or k141_2_90 or (k141_23_422 and k141_2_90) | -
Glycine hydroxymethyltransferase, reversible | L-Serine + 5,6,7,8-Tetrahydrofolate <-> Glycine + H2O + 5,10-Methylenetetrahydrofolate | cytosol | 2.1.2.1 | k141_2_478 | -
L-serine deaminase | L-Serine -> Ammonium + Pyruvate | cytosol | 4.3.1.15, 4.3.1.17, 4.3.1.19 | k141_20_4 or k141_2_209 | -
Phospho-L-serine phosphatase (periplasmic) | H2O + O-Phospho-L-serine -> Phosphate + L-Serine | periplasm | 3.1.3.3 | k141_25_17 | -
D-serine deaminase | D-Serine -> Ammonium + Pyruvate | cytosol | 4.3.1.18 | k141_2_209 | -
L-threonine dehydrogenase | NAD+ + L-Threonine -> L-2-Amino-3-oxobutanoate + H+ + NADH | cytosol | 1.1.1.103 | k141_23_33 or k141_2_381 | -

Genes: k141_21_138, k141_2_478, k141_11_36, k141_0_92, k141_23_132, k141_2_553, k141_23_52, k141_26_42, k141_2_90, k141_23_422, k141_25_17, k141_2_209, k141_20_4, k141_23_33, k141_2_381